Tryptophan metabolism in Shewanella baltica (strain OS223)
Subsystem of Path2Models BMID000000141996, a genome-scale metabolic model of Shewanella baltica (strain OS223). It holds 13 reactions and 16 genes.
The model assigns no subsystems; reactions are grouped by the KEGG pathway of their KEGG reaction, so a group may be only a fragment of its pathway. Arrows are two-way because the pipeline did not curate directions.

- H2O + crotonoyl-CoA(4-) ⇌ (S)-3-hydroxybutanoyl-CoA(4-) in the intracellular. (S)-3-Hydroxybutanoyl-CoA hydro-lyase (EC 4.2.1.-, 4.2.1.116, 4.2.1.17, 4.2.1.55), encoded by Sbal223_0020 or Sbal223_1598 or MetaCyc_GJ6Y_820_MONOMER or MetaCyc_GJ6Y_1571_MONOMER or MetaCyc_GJ6Y_2954_MONOMER or MetaCyc_GJ6Y_2955_MONOMER or MetaCyc_GJ6Y_3850_MONOMER. KEGG R03026.
- H(+) + NADH(2-) + acetoacetyl-CoA(4-) ⇌ (S)-3-hydroxybutanoyl-CoA(4-) + NAD(+) in the intracellular. (S)-3-Hydroxybutanoyl-CoA:NAD+ oxidoreductase (EC 1.1.1.157, 1.1.1.211, 1.1.1.35), encoded by Sbal223_0020 or Sbal223_1598. KEGG R01975.
- CoA + 2-oxoadipate(2-) + NAD(+) ⇌ NADH(2-) + CO(2) + glutaryl-CoA(5-) in the intracellular. 2-oxoadipate dehydrogenase complex (EC 1.2.1.52, 1.2.4.2, 1.8.1.4, 2.3.1.61), encoded by Sbal223_1836. KEGG R01933.
- dioxygen + L-tryptophan zwitterion ⇌ CO(2) + H2O + indole-3-acetamide in the intracellular. L-tryptophan:oxygen 2-oxidoreductase (decarboxylating) (EC 1.13.12.3), no gene assigned. KEGG R00679.
- H2O + indole-3-acetamide ⇌ NH4(+) + indole-3-acetate in the intracellular. Indole-3-acetamide amidohydrolase (EC 3.5.1.4), encoded by Sbal223_1233 or MetaCyc_GJ6Y_1265_MONOMER. KEGG R03096.
- H2O + indole-3-acetaldehyde + NAD(+) ⇌ 2 H(+) + NADH(2-) + indole-3-acetate in the intracellular. Indole-3-acetaldehyde:NAD+ oxidoreductase (EC 1.2.1.3), encoded by Sbal223_0252. KEGG R02678.
- H(+) + indole-3-acetonitrile + 2 H2O ⇌ H(+) + NH4(+) + indole-3-acetate in the intracellular. 3-Indoleacetonitrile aminohydrolase (EC 3.5.5.1), encoded by MetaCyc_GJ6Y_546_MONOMER. KEGG R03093.
- 2 H(+) + NADH(2-) + (5-hydroxyindol-3-yl)acetate ⇌ (5-hydroxyindol-3-yl)acetaldehyde + H2O + NAD(+) in the intracellular. 5-Hydroxyindoleacetaldehyde:NAD+ oxidoreductase (EC 1.2.1.3), encoded by Sbal223_0252. KEGG R04903.
- H(+) + (5-hydroxyindol-3-yl)acetate + hydrogen peroxide ⇌ (5-hydroxyindol-3-yl)acetaldehyde + H2O + dioxygen in the intracellular. 5-hydroxyindoleacetaldehyde:oxygen oxidoreductase (EC 1.2.3.1), encoded by Sbal223_0252. KEGG R04904.
- 2 H(+) + 2 hydrogen peroxide + 2 superoxide + Cinnavalininate ⇌ 2 3-hydroxyanthranilate + 4 dioxygen in the intracellular. R02670 (EC 1.11.1.21, 1.11.1.6), encoded by Sbal223_2771 or Sbal223_3392 or Sbal223_3414. KEGG R02670.
- indole-3-acetamide ⇌ indole-3-acetonitrile + H2O in the intracellular. Indole-3-acetamide hydro-lyase (EC 4.2.1.84), no gene assigned. KEGG R04020.
- CoA + acetoacetyl-CoA(4-) ⇌ 2 acetyl-CoA(4-) in the intracellular. Acetyl-CoA:acetyl-CoA C-acetyltransferase (EC 2.3.1.16, 2.3.1.9), encoded by Sbal223_2856. KEGG R00238.
- H2O + quinolinate(2-) ⇌ cis,cis-2-amino-3-(3-oxoprop-1-enyl)but-2-enedioate in the intracellular. R04293, no gene assigned. KEGG R04293.